Lactobacillus parabuchneri strain FAM23279 (Tjmoutinho/Lactobacillus), a genome-scale metabolic model of Lentilactobacillus parabuchneri: subsystems with one or two reactions
The model file names no subsystems; reactions are grouped by the subsystem or pathway that their identifiers have in BiGG, VMH, KEGG or MetaCyc, so a group may be only a fragment of its pathway.

- H2O + NAD + trans-2-Methyl-5-isopropylhexa-2,5-dienal ⇌ NADH + 2 H+ + trans-2-Methyl-5-isopropylhexa-2,5-dienoic acid in the cytosol. trans-2-Methyl-5-isopropylhexa-2,5-dienal dehydrogenase (EC 1.2.1.-), encoded by 152331_._31_._peg_._1357.
- H2O + NAD + cis-2-Methyl-5-isopropylhexa-2,5-dienal ⇌ NADH + 2 H+ + cis-2-Methyl-5-isopropylhexa-2,5-dienoic acid in the cytosol. cis-2-Methyl-5-isopropylhexa-2,5-dienal dehydrogenase (EC 1.2.1.-), encoded by 152331_._31_._peg_._1357.
Subsystem: Limonene and pinene degradation

- S-Ribosylhomocysteine → Homocysteine + 4-5-dihydroxy-2-3-pentanedione in the cytosol. S-ribosylhomocysteine lyase (EC 4.4.1.21), encoded by 152331_._31_._peg_._620.
Subsystem: S-adenosyl-L-methionine cycle I

- ATP + D-fructose-6-phosphate ⇌ ADP + H+ + D-fructose-1,6-bisphosphate in the cytosol. ATP:D-fructose-6-phosphate 1-phosphotransferase (EC 2.7.1.11), encoded by 152331_._31_._peg_._1600 or 152331_._31_._peg_._2006.
- H2O + D-fructose-1,6-bisphosphate → Phosphate + D-fructose-6-phosphate in the cytosol. D-Fructose-1,6-bisphosphate 1-phosphohydrolase (EC 3.1.3.11), encoded by 152331_._31_._peg_._244.
Subsystem: Methane metabolism

- Putrescine + Spermidine ⇌ 1,3-Propanediamine + Homospermidine in the cytosol. Spermidine:putrescine 4-aminobutyltransferase (propane-1,3-diamine-forming) (EC 2.5.1.44, 2.5.1.45), encoded by 152331_._31_._peg_._303.
Subsystem: homospermidine biosynthesis

- H2O + PPi → 2 Phosphate + H+ in the cytosol. diphosphate phosphohydrolase (EC 3.6.1.1), encoded by 152331_._31_._peg_._2155.
Subsystem: (aminomethyl)phosphonate degradation

- 2 Putrescine ⇌ NH3 + Homospermidine in the cytosol. Putrescine:putrescine 4-aminobutyltransferase (ammonia-forming) (EC 2.5.1.44), encoded by 152331_._31_._peg_._303.
Subsystem: Tropane, piperidine and pyridine alkaloid biosynthesis

- H2O + N-Acetyl-beta-alanine ⇌ Acetate + beta-Alanine in the cytosol. N-Acetyl-beta-alanine amidohydrolase (EC 3.5.1.21), encoded by 152331_._31_._peg_._1843.
- beta-Alanyl-CoA ⇌ NH3 + Acrylyl-CoA in the cytosol. beta-alanyl-CoA ammonia-lyase (acryloyl-CoA-forming) (EC 4.3.1.6), encoded by 152331_._31_._peg_._189.
Subsystem: beta-Alanine metabolism

- CTP + Ciliatine ⇌ PPi + H+ + CMPciliatine in the cytosol. CTP:ethanolamine-phosphate cytidylyltransferase (EC 2.7.7.14), encoded by 152331_._31_._peg_._2065.
- Pyruvate + Ciliatine ⇌ L-Alanine + Phosphonoacetaldehyde in the cytosol. (2-Aminoethyl)phosphonate:pyruvate aminotransferase (EC 2.6.1.37), encoded by 152331_._31_._peg_._1278.
Subsystem: Phosphonate and phosphinate metabolism

- D-Mucic acid → H2O + 5-Dehydro-4-deoxy-D-glucarate in the cytosol. galactarate hydro-lyase (5-dehydro-4-deoxy-D-glucarate-forming) (EC 4.2.1.42), encoded by 152331_._31_._peg_._297.
- Phosphate + H+ + GDP-L-galactose ⇌ GDP + L-Galactose 1-phosphate in the cytosol. rxn07493 (EC 2.7.7.-, 2.7.7.69), encoded by 152331_._31_._peg_._2211.
Subsystem: Ascorbate and aldarate metabolism

- ATP + Acetate ⇌ ADP + Acetylphosphate in the cytosol. ATP:acetate phosphotransferase (EC 2.7.2.1, 2.7.2.15), encoded by 152331_._31_._peg_._1232 or 152331_._31_._peg_._2307.
- Phosphate + Acetyl-CoA ⇌ CoA + Acetylphosphate in the cytosol. acetyl-CoA:phosphate acetyltransferase (EC 2.3.1.8), encoded by 152331_._31_._peg_._1959.
Subsystem: Taurine and hypotaurine metabolism

- NAD + 2-Deoxy-D-gluconate ⇌ NADH + H+ + 3-Dehydro-2-deoxy-D-gluconate in the cytosol. 2-deoxy-D-gluconate 3-dehydrogenase (EC 1.1.1.125), encoded by 152331_._31_._peg_._1267.
Subsystem: 2-deoxy-D-glucose 6-phosphate degradation

- H2O + Inositol 1-phosphate → Phosphate + L-Inositol in the cytosol. 1D-myo-Inositol 1-phosphate phosphohydrolase (EC 3.1.3.25), encoded by 152331_._31_._peg_._210.
- H2O + Inositol 4-phosphate → Phosphate + L-Inositol in the cytosol. 1D-myo-Inositol 4-phosphate phosphohydrolase (EC 3.1.3.25), encoded by 152331_._31_._peg_._210.
Subsystem: Inositol phosphate metabolism

- H2O + NAD + beta-Alanopine ⇌ NADH + Pyruvate + H+ + beta-Alanine in the cytosol. N-(D-1-carboxyethyl)-beta-alanine:NAD+ oxidoreductase (beta-alanine-forming) (EC 1.5.1.26), encoded by 152331_._31_._peg_._2208.
Subsystem: pyruvate fermentation to opines

- H2O + 2 H+ + Citrulline ⇌ CO2 + NH3 + Ornithine in the cytosol. L-Citrulline N5-carbamoyldihydrolase (EC 3.5.1.20), encoded by 152331_._31_._peg_._452 or 152331_._31_._peg_._750.
Subsystem: L-proline biosynthesis II (from arginine)

- UDP-N-acetyl-D-mannosamine + Undecaprenyl diphospho N-acetyl-glucosamine ⇌ UDP + N-Acetyl-beta-D-mannosaminyl-1,4-N-acetyl-D- glucosaminyldiphosphoundecaprenol in the cytosol. UDP-N-acetyl-D-mannosamine:N-acetyl-beta-D-glucosaminyldiphosphoundecaprenol beta-1,4-N-acetylmannosaminyltransferase (EC 2.4.1.187), encoded by 152331_._31_._peg_._1846.
Subsystem: poly(ribitol phosphate) wall teichoic acid biosynthesis I (B. subtilis)

- S-Adenosyl-L-methionine + Cycloartenol ⇌ S-Adenosyl-homocysteine + H+ + 24-Methylenecycloartanol in the cytosol. rxn07312 (EC 2.1.1.41), encoded by 152331_._31_._peg_._2209.
- S-Adenosyl-L-methionine + Zymosterol ⇌ S-Adenosyl-homocysteine + H+ + Fecosterol in the cytosol. S-Adenosyl-L-methionine:zymosterol C-methyltransferase (EC 2.1.1.41), encoded by 152331_._31_._peg_._2209.
Subsystem: Steroid biosynthesis

- 2 Sucrose ⇌ D-Glucose + 1F-beta-D-Fructosylsucrose in the cytosol. sucrose:sucrose 1'-beta-D-fructosyltransferase (EC 2.4.1.99), encoded by 152331_._31_._peg_._1847 or 152331_._31_._peg_._358.
Subsystem: fructan biosynthesis

- Glycerol [cytosol] ⇌ Glycerol [extracellular]. glycerol transport in/out via diffusion reversible, encoded by 152331_._31_._peg_._305.
Subsystem: glycerol degradation I

- ATP + Dephospho-CoA ⇌ Adenine + 2'-(5''-triphosphoribosyl)-3'-dephospho-CoA in the cytosol. ATP:3'-dephospho-CoA 5-triphosphoribosyltransferase (EC 2.4.2.52, 2.7.8.25), encoded by 152331_._31_._peg_._95.
Subsystem: citrate lyase activation

- L-Arginine + Glyceraldehyde3-phosphate ⇌ Phosphate + H+ + L-N2-(2-Carboxyethyl)arginine in the cytosol. rxn03762 (EC 2.5.1.66), encoded by 152331_._31_._peg_._1754 or 152331_._31_._peg_._85.
Subsystem: Clavulanic acid biosynthesis

- H2O + Benzamide → NH3 + Benzoate in the cytosol. Acylamide aminohydrolase (EC 3.5.1.4), encoded by 152331_._31_._peg_._1119.
Subsystem: Aminobenzoate degradation

- NADP + 3-Hydroxybutanoyl-CoA ⇌ NADPH + 2 H+ + Acetoacetyl-CoA in the cytosol. (S)-3-Hydroxybutanoyl-CoA:NADP+ oxidoreductase (EC 1.1.1.157, 1.1.1.36), encoded by 152331_._31_._peg_._1023 or 152331_._31_._peg_._1841 or 152331_._31_._peg_._908.
Subsystem: acetyl-CoA fermentation to butanoate II

- H2O + Acetyl-CoA + Acetoacetyl-CoA → CoA + H+ + HMG-CoA in the cytosol. acetyl-CoA:acetoacetyl-CoA C-acetyltransferase (thioester-hydrolysing, carboxymethyl-forming) (EC 2.3.3.10, 4.1.3.5), encoded by 152331_._31_._peg_._2298.
Subsystem: Synthesis and degradation of ketone bodies

- 2 GSH + 15(S)-HPETE ⇌ H2O + Oxidized glutathione + 15(S)-HETE in the cytosol. Glutathione: 15-HPETE oxidoreductase (EC 1.11.1.9), encoded by 152331_._31_._peg_._667.
- 2 GSH + 5(S)-HPETE ⇌ H2O + Oxidized glutathione + 5-HETE in the cytosol. Glutathione: 5-HPETE oxidoreductase (EC 1.11.1.9), encoded by 152331_._31_._peg_._667.
Subsystem: Arachidonic acid metabolism

- ATP + Lipoate ⇌ PPi + Lipoyl-AMP in the cytosol. ATP:lipoate adenylyltransferase (EC 2.7.7.63), encoded by 152331_._31_._peg_._1197 or 152331_._31_._peg_._1270 or 152331_._31_._peg_._1489 or 152331_._31_._peg_._531 or 152331_._31_._peg_._533 or 152331_._31_._peg_._672.
Subsystem: Lipoic acid metabolism

- UDP-galactose + Undecaprenylphosphate ⇌ UMP + alpha-D-Galactosyl-diphosphoundecaprenol in the cytosol. UDP galactose:undecaprenyl-phosphate galactose phosphotransferase (EC 2.7.8.6), encoded by 152331_._31_._peg_._2518.
Subsystem: succinoglycan biosynthesis

- H2O + NAD + 1-Hydroxy-2-naphthaldehyde ⇌ NADH + 2 H+ + 1-Hydroxy-2-naphthoate in the cytosol. rxn03921 (EC 1.2.1.-), encoded by 152331_._31_._peg_._1357.
- H2O + NAD + o-Formylbenzoic acid ⇌ NADH + 2 H+ + Phthalate in the cytosol. 2-formylbenzoate:NAD+ oxidoreductase (EC 1.2.1.78), encoded by 152331_._31_._peg_._1357.
Subsystem: Polycyclic aromatic hydrocarbon degradation

- NAD + trans-3-Chloro-2-propene-1-ol ⇌ NADH + H+ + 3-Chloroallyl aldehyde in the cytosol. trans-3-Chloro-2-propene-1-ol:NAD+ oxidoreductase (EC 1.1.1.1), encoded by 152331_._31_._peg_._1182 or 152331_._31_._peg_._141 or 152331_._31_._peg_._1554 or 152331_._31_._peg_._1943 or 152331_._31_._peg_._2072.
- NAD + cis-3-Chloro-2-propene-1-ol ⇌ NADH + H+ + cis-3-Chloroallyl aldehyde in the cytosol. cis-3-Chloro-2-propene-1-ol:NAD+ oxidoreductase (EC 1.1.1.1), encoded by 152331_._31_._peg_._1182 or 152331_._31_._peg_._141 or 152331_._31_._peg_._1554 or 152331_._31_._peg_._1943 or 152331_._31_._peg_._2072.
Subsystem: Chloroalkane and chloroalkene degradation

- S-Adenosyl-L-methionine + Apigenin ⇌ S-Adenosyl-homocysteine + H+ + Acacetin in the cytosol. S-Adenosyl-L-methionine:5,7,4'-trihydroxyflavone 4'-O-methyltransferase (EC 2.1.1.75), encoded by 152331_._31_._peg_._1560.
Subsystem: Flavone and flavonol biosynthesis

- H2O + Sedoheptulose 1,7-bisphosphate → Phosphate + Sedoheptulose7-phosphate in the cytosol. Sedoheptulose 1,7-bisphosphate 1-phosphohydrolase (EC 3.1.3.11, 3.1.3.37), encoded by 152331_._31_._peg_._244.
- Phosphate + D-fructose-6-phosphate → H2O + Acetylphosphate + D-Erythrose4-phosphate in the cytosol. D-fructose-6-phosphate D-erythrose-4-phosphate-lyase (adding phosphate; acetyl-phosphate-forming) (EC 4.1.2.22), encoded by 152331_._31_._peg_._1192 or 152331_._31_._peg_._1361.
Subsystem: Carbon fixation in photosynthetic organisms

- Isopentenyldiphosphate + Farnesyldiphosphate → PPi + H+ + trans,trans,cis-Geranylgeranyl diphosphate in the cytosol. Farnesyl diphosphate:Isopentenyl diphosphate farnesyl cistransferase (EC 2.5.1.-), encoded by 152331_._31_._peg_._2284.
Subsystem: rubber biosynthesis

- H2O + NADP + Nitrite ⇌ NADPH + H+ + Nitrate in the cytosol. nitrite:NADP+ oxidoreductase (EC 1.7.1.2, 1.7.1.3), encoded by 152331_._31_._peg_._443.
Subsystem: Nitrogen metabolism

- DMAPP + Leachianone G ⇌ PPi + H+ + Sophoraflavanone G in the cytosol. dimethylallyl-diphosphate:leachianone-G 2''-dimethylallyltransferase (EC 2.5.1.71), encoded by 152331_._31_._peg_._2097.
Subsystem: sophoraflavanone G biosynthesis

- NAD + 6-Phospho-D-gluconate ⇌ NADH + CO2 + D-Ribulose5-phosphate in the cytosol. rxn11040 (EC 1.1.1.343, 1.1.1.44), encoded by 152331_._31_._peg_._1168 or 152331_._31_._peg_._1218.
Subsystem: heterolactic fermentation

- ADP [cytosol] + Phosphate [cytosol] + 4 H+ [extracellular] ⇌ H2O [cytosol] + ATP [cytosol] + 3 H+ [cytosol]. F(1)-ATPase (EC 3.6.3.14, 7.1.2.2), encoded by 152331_._31_._peg_._87 and 152331_._31_._peg_._88 and 152331_._31_._peg_._89 and 152331_._31_._peg_._90.
Subsystem: ATP biosynthesis

- L-Alanine ⇌ D-Alanine in the cytosol. alanine racemase (EC 5.1.1.1), encoded by 152331_._31_._peg_._1763 or 152331_._31_._peg_._2031.
- ATP + 2 D-Alanine → ADP + Phosphate + H+ + Ala-Ala in the cytosol. D-AlanineD-Alanine ligase (ADP-forming) (EC 6.3.2.4), no gene assigned.
Subsystem: D-Alanine metabolism

- L-Malate ⇌ H2O + Fumarate in the cytosol. (S)-malate hydro-lyase (fumarate-forming) (EC 4.2.1.2), encoded by 152331_._31_._peg_._1046.
- H2O + Acetyl-CoA + Oxaloacetate → CoA + H+ + Citrate in the cytosol. acetyl-CoA:oxaloacetate C-acetyltransferase (thioester-hydrolysing) (EC 2.3.3.1, 2.3.3.16, 2.3.3.3), encoded by 152331_._31_._peg_._1037.
Subsystem: Citrate cycle (TCA cycle)

- CTP + KDO → PPi + H+ + CMP-KDO in the cytosol. CTP:3-deoxy-D-manno-octulosonate cytidylyltransferase (EC 2.7.7.38), encoded by 152331_._31_._peg_._2283.
Subsystem: Lipopolysaccharide biosynthesis

- D-Lactate + Ubiquinone-8 → Pyruvate + Ubiquinol-8 in the cytosol. D-lactate dehydrogenase (EC 1.1.-.-, 1.1.2.4, 1.1.5.-), encoded by 152331_._31_._peg_._1048 or 152331_._31_._peg_._2291 or 152331_._31_._peg_._677.
Subsystem: superpathway of methylglyoxal degradation

- H2O + 2'-Hydroxybiphenyl-2-sulfinate ⇌ Sulfite + 2-Biphenylol in the cytosol. 2'-hydroxybiphenyl-2-sulfinate sulfohydrolase (EC 3.13.1.3), encoded by 152331_._31_._peg_._1517.
Subsystem: dibenzothiophene desulfurization

- H2O + 3-Ketolactose ⇌ beta-D-Glucose + 3-Keto-beta-D-galactose in the cytosol. 3-Ketolactose galactohydrolase (EC 3.2.1.23), encoded by 152331_._31_._peg_._1535 or 152331_._31_._peg_._2447 or 152331_._31_._peg_._2448.
Subsystem: lactose degradation II

- NAD + (Hydroxymethylphenyl)succinyl-CoA ⇌ NADH + H+ + Benzoylsuccinyl-CoA in the cytosol. (3S)-3-Hydroxyacyl-CoA:NAD+ oxidoreductase (EC 1.1.1.35), encoded by 152331_._31_._peg_._1023 or 152331_._31_._peg_._1841 or 152331_._31_._peg_._908.
Subsystem: Toluene degradation

- Violaxanthin ⇌ Neoxanthin in the cytosol. violaxanthin-neoxanthin isomerase (epoxide-opening) (EC 5.3.99.9), encoded by 152331_._31_._peg_._1863 or 152331_._31_._peg_._346.
- 9'-cis-Neoxanthin ⇌ 9-cis-Violaxanthin in the cytosol. violaxanthin-neoxanthin isomerase (epoxide-opening) (EC 5.3.99.9), encoded by 152331_._31_._peg_._1863 or 152331_._31_._peg_._346.
Subsystem: Carotenoid biosynthesis

- (Z)-Phenylacetaldehyde oxime ⇌ H2O + Benzyl cyanide in the cytosol. (Z)-phenylacetaldehyde-oxime hydro-lyase (EC 4.99.1.7), encoded by 152331_._31_._peg_._1763.
Subsystem: Cyanoamino acid metabolism

- NADH + H+ + Chloral hydrate ⇌ H2O + NAD + Trichloroethanol in the cytosol. Trichloroethanol:NAD+ oxidoreductase (EC 1.1.1.1), encoded by 152331_._31_._peg_._1182 or 152331_._31_._peg_._141 or 152331_._31_._peg_._1554 or 152331_._31_._peg_._1943 or 152331_._31_._peg_._2072.
Subsystem: Metabolism of xenobiotics by cytochrome P450

- CMP-N-acetylneuraminate + GM3 ⇌ CMP + H+ + GD3 in the cytosol. CMP-N-acetylneuraminate:alpha-N-acetylneuraminyl-2,3-beta-D-galactoside alpha-2,8-N-acetylneuraminyltransferase (EC 2.4.99.8), encoded by 152331_._31_._peg_._2115.
- H2O + GM1 ⇌ Galactose + GM2 in the cytosol. D-Galactosyl-N-acetyl-D-galactosaminyl-(N-acetylneuraminyl)-D- galactosyl-D-glucosylceramide galactohydrolase (EC 3.2.1.23), encoded by 152331_._31_._peg_._1535 or 152331_._31_._peg_._2447 or 152331_._31_._peg_._2448.
Subsystem: Glycosphingolipid biosynthesis - ganglio series

- Homocysteine + S-Methyl-L-methionine ⇌ 2 L-Methionine + H+ in the cytosol. S-methylmethionine homocysteine transmethylase (EC 2.1.1.10), encoded by 152331_._31_._peg_._1015.
Subsystem: L-methionine salvage from L-homocysteine

- ATP + DMAPP ⇌ PPi + H+ + Isopentenyl-ATP in the cytosol. 2-Isopentenyl-diphosphate:ATP delta2-isopentenyltransferase (EC 2.5.1.-, 2.5.1.112), encoded by 152331_._31_._peg_._2163.
- ADP + DMAPP ⇌ PPi + H+ + Isopentenyl-ADP in the cytosol. 2-Isopentenyl-diphosphate:ADP delta2-isopentenyltransferase (EC 2.5.1.-, 2.5.1.112), encoded by 152331_._31_._peg_._2163.
Subsystem: Zeatin biosynthesis

- NADPH + H+ + N2-Acetyl-L-aminoadipyl-delta-phosphate → NADP + Phosphate + N2-Acetyl-L-aminoadipate semialdehyde in the cytosol. rxn04658 (EC 1.2.1.-), encoded by 152331_._31_._peg_._1357.
Subsystem: L-lysine biosynthesis V

- Farnesyldiphosphate ⇌ PPi + H+ + alpha-Farnesene in the cytosol. (2E,6E)-farnesyl-diphosphate lyase [(3E,6E)-alpha-farnesene-forming] (EC 4.2.3.46), encoded by 152331_._31_._peg_._730.
Subsystem: Sesquiterpenoid and triterpenoid biosynthesis

- PRPP + 5-FU ⇌ PPi + 5-Fluorouridine monophosphate in the cytosol. 5-fluorouridine monophosphate:diphosphate phospho-alpha-D-ribosyl-transferase (EC 2.4.2.10), encoded by 152331_._31_._peg_._578.
- H2O + H+ + 5'-Deoxy-5-fluorocytidine ⇌ NH3 + Doxifluridine in the cytosol. 5'-deoxy-5-fluorocytidine aminohydrolase (EC 3.5.4.5), encoded by 152331_._31_._peg_._2112.
Subsystem: Drug metabolism - other enzymes

- H2O + Acrylamide → NH3 + Acrylate in the cytosol. AMID5 (EC 3.5.1.4), encoded by 152331_._31_._peg_._1119.
Subsystem: Styrene degradation

- CO2 + 2-Oxobutyrate ⇌ H+ + Methyloxaloacetate in the cytosol. methyloxaloacetate carboxy-lyase (2-oxobutanoate-forming) (EC 4.1.1.3), encoded by 152331_._31_._peg_._2191.
Subsystem: C5-Branched dibasic acid metabolism

- O2 + 2 p-hydroxyphenylpyruvate ⇌ 2 CO2 + 2 4-Hydroxyphenylacetate in the cytosol. 4-Hydroxyphenylpyruvate:oxygen oxidoreductase (decarboxylating) (EC 1.2.3.13), encoded by 152331_._31_._peg_._116 or 152331_._31_._peg_._780.
- NAD + 3,4-Dihydroxyphenylethyleneglycol ⇌ NADH + H+ + 3,4-Dihydroxymandelaldehyde in the cytosol. 3,4-Dihydroxyphenylethyleneglycol:NAD+ oxidoreductase (EC 1.1.1.1), encoded by 152331_._31_._peg_._1182 or 152331_._31_._peg_._141 or 152331_._31_._peg_._1554 or 152331_._31_._peg_._1943 or 152331_._31_._peg_._2072.
Subsystem: Tyrosine metabolism

- ATP + Sedoheptulose7-phosphate ⇌ ADP + H+ + Sedoheptulose 1,7-bisphosphate in the cytosol. ATP:Sedoheptulose 7-phosphate 1-phosphotransferase (EC 2.7.1.11), encoded by 152331_._31_._peg_._1600 or 152331_._31_._peg_._2006.
Subsystem: sedoheptulose bisphosphate bypass

- NADP + D-glucose-6-phosphate ⇌ NADPH + H+ + 6-phospho-D-glucono-1-5-lactone in the cytosol. D-glucose-6-phosphate:NADP+ 1-oxidoreductase (EC 1.1.1.363, 1.1.1.49), encoded by 152331_._31_._peg_._1169.
Subsystem: pentose phosphate pathway (oxidative branch) I

- D-Arabinonate ⇌ H2O + 2-Dehydro-3-deoxy-D-xylonate in the cytosol. D-Arabinonate hydro-lyase (EC 4.2.1.5), encoded by 152331_._31_._peg_._357 or 152331_._31_._peg_._794.
Subsystem: superpathway of pentose and pentitol degradation

- NAD + CoA + 3MOP → NADH + CO2 + 2-Methylbutyryl-CoA in the cytosol. (S)-3-methyl-2-oxopentanoate:NAD+ 2-oxidoreductase (CoA-methylbutanoylating) (EC 1.2.1.-, 1.2.1.25), no gene assigned.
Subsystem: L-isoleucine degradation I

- NAD + CoA + 4MOP → NADH + CO2 + Isovaleryl-CoA in the cytosol. 4-methyl-2-oxopentanoate:NAD+ oxidoreductase (CoA-mehtylpropanoylating) (EC 1.2.1.25), no gene assigned.
Subsystem: L-leucine degradation I

- UDP-N-acetylglucosamine + Undecaprenylphosphate → UMP + Undecaprenyl diphospho N-acetyl-glucosamine in the cytosol. UDP-N-acetyl-D-glucosamine:undecaprenyl-phosphate N-acetyl-D-glucosamine phosphotransferase (EC 2.7.8.33), no gene assigned.
Subsystem: enterobacterial common antigen biosynthesis